Pathway: Phenylalanine metabolism - Enterobacter sp. PGRG2
KEGG pathway enj00360
Organism: Enterobacter sp. PGRG2 (Prokaryotes > Bacteria > Enterobacteria > Enterobacter)
Derived from the reference map by orthology, which does not show that the pathway is active here.
Class: Metabolism > Amino acid metabolism

Reactions
  Phenylpyruvate <=> L-Phenylalanine. L-Phenylalanine + 2-Oxoglutarate <=> Phenylpyruvate + L-Glutamate (R00694, EC 2.6.1.1, 2.6.1.57, 2.6.1.9). Catalysed by aspartate aminotransferase: aspC (QRD42_12360); histidinol-phosphate aminotransferase: hisC (QRD42_17300); aromatic-amino-acid transaminase: tyrB (QRD42_06515).
  D-Phenylalanine => Phenylpyruvate. D-Phenylalanine + H2O + Quinone <=> Phenylpyruvate + Ammonia + Hydroquinone (R01374, EC 1.4.5.1). Catalysed by D-amino-acid dehydrogenase: QRD42_15965.
  L-Phenylalanine => N-Acetyl-L-phenylalanine. Acetyl-CoA + L-Phenylalanine <=> CoA + N-Acetyl-L-phenylalanine (R00693, EC 2.3.1.53). Catalysed by L-phenylalanine/L-methionine N-acetyltransferase: yhhY (QRD42_03665).
